AGORA2 Cutibacterium acnes HL013PA2: Vitamin B2 metabolism
Organism: Cutibacterium acnes HL013PA2
13 reactions and 12 genes.

1. 3,4-Dihydroxy-2-butanone-4-phosphate synthase (DB4PS), EC 4.1.99.12
   D-ribulose 5-phosphate(2-) → 3,4-dihydroxy-2-butanone 4-phosphate + Formate + proton  (cytosol)
   Genes: 765070.3.377_6.peg
   MetaNetX MNXR26412

2. riboflavin synthase (RBFSa), EC 2.5.1.9
   4-(1-D-Ribitylamino)-5-aminouracil + 3,4-dihydroxy-2-butanone 4-phosphate → 6,7-Dimethyl-8-(1-D-ribityl)lumazine + 2 Water + hydrogenphosphate  (cytosol)
   Genes: 765070.3.376_8.peg
   MetaNetX MNXR82301

3. riboflavin synthase (RBFSb), EC 2.5.1.9
   2 6,7-Dimethyl-8-(1-D-ribityl)lumazine → 4-(1-D-Ribitylamino)-5-aminouracil + Riboflavin  (cytosol)
   Genes: 765070.3.378_10.peg
   MetaNetX MNXR84099

4. Riboflavin Kinase (RBFK), EC 2.7.1.26
   ATP + Riboflavin → ADP + FMN + proton  (cytosol)
   Genes: 765070.3.959_17_19.peg
   KEGG R00549; MetaNetX MNXR103429

5. FMN Adenylyltransferase (FMNAT), EC 2.7.7.2
   ATP + FMN + proton → Flavin adenine dinucleotide oxidized + Diphosphate  (cytosol)
   Genes: 765070.3.959_17_19.peg
   Rhea 17240; KEGG R00161; MetaNetX MNXR95501

6. diaminohydroxyphosphoribosylaminopryrimidine deaminase (25drapp) (DHPPDA2), EC 3.5.4.26
   2,5-Diamino-6-(ribosylamino)-4-(3H)-pyrimidinone 5-phosphate + Water + proton → 5-Amino-6-(5-phosphoribosylamino)uracil + Ammonium  (cytosol)
   Genes: 765070.3.379_2_5.peg

7. 5-amino-6-(5-phosphoribosylamino)uracil reductase (APRAUR), EC 1.1.1.193
   5-Amino-6-(5-phosphoribosylamino)uracil + proton + Nicotinamide adenine dinucleotide phosphate - reduced → 5-Amino-6-(5-phosphoribitylamino)uracil + Nicotinamide adenine dinucleotide phosphate  (cytosol)
   Genes: 765070.3.379_2_5.peg
   MetaNetX MNXR745

8. pyrimidine phosphatase (PMDPHT), EC 3.1.3.-
   5-Amino-6-(5-phosphoribitylamino)uracil + Water → 4-(1-D-Ribitylamino)-5-aminouracil + hydrogenphosphate  (cytosol)
   MetaNetX MNXR4352

9. Ferroxidase (FERO), EC 1.16.3.1
   4 Fe2+ + 4 proton + O2 → 4 Fe3+ + 2 Water  (cytosol)
   Genes: HMPREF9568_RS10150
   MetaNetX MNXR2250

10. GTP cyclohydrolase II (GTPCII), EC 3.5.4.25
   GTP + 3 Water → 2,5-Diamino-6-hydroxy-4-(5-phosphoribosylamino)-pyrimidine + Formate + 2 proton + Diphosphate  (cytosol)
   Genes: 765070.3.377_6.peg
   MetaNetX MNXR2835

11. diaminohydroxyphosphoribosylaminopyrimidine deaminase (DHPPDA), EC 3.5.4.26
   2,5-Diamino-6-hydroxy-4-(5-phosphoribosylamino)-pyrimidine + Water + proton → 5-Amino-6-(5-phosphoribosylamino)uracil + Ammonium  (cytosol)
   Genes: HMPREF9568_RS09355 and (HMPREF9568_RS09355 or WP_002514517.1)
   MetaNetX MNXR82287

12. GTP diphosphokinase (GTPDPK), EC 2.7.6.5
   ATP + GTP → AMP + Guanosine 3-diphosphate 5-triphosphate + proton  (cytosol)
   Genes: HMPREF9568_RS02110 or WP_002515690.1
   MetaNetX MNXR69192

13. 5-Nucleotidase (dTMP) (NTD5_a), EC 3.1.3.35, 3.1.3.5, 3.1.3.89
   Water + NMN → hydrogenphosphate + N-Ribosylnicotinamide  (cytosol)
   Genes: HMPREF9568_RS09970 or HMPREF9568_RS09965
   MetaNetX MNXR15016